Thiamine metabolism in Blautia gnavus ERR1022310
Subsystem of AGORA2 Blautia gnavus ERR1022310, a genome-scale metabolic model of Blautia gnavus ERR1022310, version 2.01. It holds 8 reactions and 9 genes.

- 5-amino-1-(5-phospho-D-ribosyl)imidazole + H2O => 4-Amino-5-hydroxymethyl-2-methylpyrimidine + glycolaldehyde + 0.5 O2 + phosphate in the cytosol. 4-amino-5-hydroxymethyl-2-methylpyrimidine synthetase, encoded by ERR1022310.contigs.RAST.CDS.2452.
- 4-Amino-5-hydroxymethyl-2-methylpyrimidine + ATP => 4-Amino-2-methyl-5-phosphomethylpyrimidine + ADP + H+ in the cytosol. hydroxymethylpyrimidine kinase (ATP) (EC 2.7.1.49), encoded by ERR1022310.contigs.RAST.CDS.2045.
- 4-Amino-2-methyl-5-phosphomethylpyrimidine + ATP => 2-Methyl-4-amino-5-hydroxymethylpyrimidine diphosphate + ADP in the cytosol. phosphomethylpyrimidine kinase (EC 2.7.4.7), encoded by ERR1022310.contigs.RAST.CDS.2045.
- 2-Methyl-4-amino-5-hydroxymethylpyrimidine diphosphate + 4-Methyl-5-(2-phosphoethyl)-thiazole + H+ => Diphosphate + Thiamin monophosphate in the cytosol. thiamine-phosphate diphosphorylase (EC 2.5.1.3), encoded by ERR1022310.contigs.RAST.CDS.2043.
- 5-amino-1-(5-phospho-D-ribosyl)imidazole + H2O + NAD+ => 4-Amino-2-methyl-5-phosphomethylpyrimidine + 2 Formate + 3 H+ + NADH in the cytosol. 4-amino-2-methyl-5-phosphomethylpyrimidine synthetase, no gene assigned.
- 4-Methyl-5-(2-hydroxyethyl)-thiazole + ATP => 4-Methyl-5-(2-phosphoethyl)-thiazole + ADP + H+ in the cytosol. hydroxyethylthiazole kinase (EC 2.7.1.50), encoded by ERR1022310.contigs.RAST.CDS.2042.
- ATP + L-cysteine + 1-deoxy-D-xylulose 5-phosphate + L-tyrosine => 4-Hydroxy-benzyl alcohol + 4-Methyl-5-(2-phosphoethyl)-thiazole + L-alanine + AMP + CO2 + H2O + H+ + Diphosphate in the cytosol. thiazole phosphate synthesis, encoded by unknown gene and (ERR1022310.contigs.RAST.CDS.942 or ERR1022310.contigs.RAST.CDS.2413 or ERR1022310.contigs.RAST.CDS.260 or ERR1022310.contigs.RAST.CDS.1679) and unknown genes.
- ATP + Thiamin => AMP + H+ + Thiamine diphosphate in the cytosol. Thiamin Pyrophosphokinase (Ec 2.7.6.2), encoded by ERR1022310.contigs.RAST.CDS.2203.